# Cardiolipin Biosynthesis CL(18:0/22:6(4Z,7Z,10Z,13Z,16Z,19Z)/20:4(5Z,8Z,11Z,14Z)/18:0) (SMP0078593, PW079609)

Organism: Bos taurus
Category: Metabolic

## Description
Cardiolipin (CL) is an important component of the inner mitochondrial membrane where it constitutes about 20% of the total lipid composition. It is essential for the optimal function of numerous enzymes that are involved in mitochondrial energy metabolism. (Wikipedia) Cardiolipin biosynthesis occurs mainly in the mitochondria, but there also exists an alternative synthesis route for CDP-diacylglycerol that takes place in the endoplasmic reticulum. This second route may supplement this pathway. All membrane-localized enzymes are coloured dark green in the image. First, dihydroxyacetone phosphate (or glycerone phosphate) from glycolysis is used by the cytosolic enzyme glycerol-3-phosphate dehydrogenase [NAD(+)] to synthesize sn-glycerol 3-phosphate. Second, the mitochondrial outer membrane enzyme glycerol-3-phosphate acyltransferase esterifies an acyl-group to the sn-1 position of sn-glycerol 3-phosphate to form 1-acyl-sn-glycerol 3-phosphate (lysophosphatidic acid or LPA). Third, the enzyme 1-acyl-sn-glycerol-3-phosphate acyltransferase converts LPA into phosphatidic acid (PA or 1,2-diacyl-sn-glycerol 3-phosphate) by esterifying an acyl-group to the sn-2 position of the glycerol backbone. PA is then transferred to the inner mitochondrial membrane to continue cardiolipin synthesis. Fourth, magnesium-dependent phosphatidate cytidylyltransferase catalyzes the conversion of PA into CDP-diacylglycerol. Fifth, CDP-diacylglycerol--glycerol-3-phosphate 3-phosphatidyltransferase synthesizes phosphatidylglycerophosphate (PGP). Sixth, phosphatidylglycerophosphatase and protein-tyrosine phosphatase dephosphorylates PGP to form phosphatidylglycerol (PG). Last, cardiolipin synthase catalyzes the synthesis of cardiolipin by transferring a phosphatidyl group from a second CDP-diacylglycerol to PG. It requires a divalent metal cation cofactor.

## Proteins
Glycerol-3-phosphate dehydrogenase [NAD(+)], cytoplasmic (GPD1, Q5EA88); Phosphatidate cytidylyltransferase 2 (CDS2, A0JNC1); Dihydroxyacetone phosphate acyltransferase (GNPAT, A4IF87); CDP-diacylglycerol--glycerol-3-phosphate 3-phosphatidyltransferase, mitochondrial (PGS1, Q2KJ28); CRLS1 protein (CRLS1, A5PJS7); Protein tyrosine phosphatase, mitochondrial 1 (PTPMT1, Q2NKZ7); 1-acyl-sn-glycerol-3-phosphate acyltransferase delta (AGPAT4, Q5E9R2)

## Metabolites
CDP-DG(18:0/22:6(4Z,7Z,10Z,13Z,16Z,19Z)); CDP-DG(20:4(5Z,8Z,11Z,14Z)/18:0); CL(18:0/22:6(4Z,7Z,10Z,13Z,16Z,19Z)/20:4(5Z,8Z,11Z,14Z)/18:0); Coenzyme A; Cytidine monophosphate; Cytidine triphosphate; Dihydroxyacetone phosphate; Docosahexaenoyl-CoA; Glycerol 3-phosphate; Hydrogen Ion; LPA(18:0/0:0); NAD; NADH; PA(18:0/22:6(4Z,7Z,10Z,13Z,16Z,19Z)); PG(18:0/22:6(4Z,7Z,10Z,13Z,16Z,19Z)); PGP(18:0/22:6(4Z,7Z,10Z,13Z,16Z,19Z)); Phosphate; Pyrophosphate; Stearoyl-CoA; Water

## Steps
1. NADH + Dihydroxyacetone phosphate + Hydrogen Ion => NAD + Glycerol 3-phosphate; catalyst: Glycerol-3-phosphate dehydrogenase [NAD(+)], cytoplasmic (GPD1)
2. Stearoyl-CoA + Glycerol 3-phosphate => Coenzyme A + LPA(18:0/0:0); catalyst: Dihydroxyacetone phosphate acyltransferase (GNPAT)
3. Docosahexaenoyl-CoA + LPA(18:0/0:0) => Coenzyme A + PA(18:0/22:6(4Z,7Z,10Z,13Z,16Z,19Z)); catalyst: 1-acyl-sn-glycerol-3-phosphate acyltransferase delta (AGPAT4)
4. Transport: PA(18:0/22:6(4Z,7Z,10Z,13Z,16Z,19Z)) [Mitochondrial Outer Membrane] => PA(18:0/22:6(4Z,7Z,10Z,13Z,16Z,19Z)) [Mitochondrial Inner Membrane]
5. Cytidine triphosphate + PA(18:0/22:6(4Z,7Z,10Z,13Z,16Z,19Z)) => CDP-DG(18:0/22:6(4Z,7Z,10Z,13Z,16Z,19Z)) + Pyrophosphate; catalyst: Phosphatidate cytidylyltransferase 2 (CDS2); EC 2.7.7.41
6. CDP-DG(18:0/22:6(4Z,7Z,10Z,13Z,16Z,19Z)) + Glycerol 3-phosphate => Cytidine monophosphate + PGP(18:0/22:6(4Z,7Z,10Z,13Z,16Z,19Z)); catalyst: CDP-diacylglycerol--glycerol-3-phosphate 3-phosphatidyltransferase, mitochondrial (PGS1); EC 2.7.8.5
7. Water + PGP(18:0/22:6(4Z,7Z,10Z,13Z,16Z,19Z)) => PG(18:0/22:6(4Z,7Z,10Z,13Z,16Z,19Z)) + Phosphate; catalyst: Protein tyrosine phosphatase, mitochondrial 1 (PTPMT1)
8. CDP-DG(20:4(5Z,8Z,11Z,14Z)/18:0) + PG(18:0/22:6(4Z,7Z,10Z,13Z,16Z,19Z)) => Cytidine monophosphate + CL(18:0/22:6(4Z,7Z,10Z,13Z,16Z,19Z)/20:4(5Z,8Z,11Z,14Z)/18:0); catalyst: CRLS1 protein (CRLS1)

## Linked pathways
Glycolysis via Dihydroxyacetone phosphate